Methionine Metabolism in [Clostridium] nexile DSM 1787
Subsystem of Clostridium nexile DSM 1787 (cgj-tang/MAMBO_MCMC_run), a genome-scale metabolic model of [Clostridium] nexile DSM 1787. It holds 5 reactions and 10 genes.
The model file names no subsystems; reactions are grouped by the subsystem or pathway that their identifiers have in BiGG, VMH, KEGG or MetaCyc, so a group may be only a fragment of its pathway.

reaction | equation | compartment | EC | gene rule | PMID
AHSERL2: O-acetylhomoserine (thiol)-lyase | O-Acetyl-L-homoserine + Hydrogen sulfide -> acetate + H+ + L-homocysteine | cytosol | 2.5.1.49 | 500632.7.peg.1607 [g59] or 500632.7.peg.2581 [g60] | -
HSST: homoserine O-succinyltransferase | L-homoserine + Succinyl-CoA -> CoA + O-Succinyl-L-homoserine | cytosol | 2.3.1.46 | 0000000.0.peg.206 [g297] | -
SHSL2: O-succinylhomoserine lyase (H2S), irreversible | Hydrogen sulfide + O-Succinyl-L-homoserine -> H+ + L-homocysteine + Succinate | cytosol | 4.2.99.9 | 0000000.0.peg.1607 [g477] or 0000000.0.peg.2581 [g478] | -
METAT: methionine adenosyltransferase | ATP + H2O + L-methionine -> S-Adenosyl-L-methionine + phosphate + Diphosphate | cytosol | 1.1.1.40 | 0000000.0.peg.1895 [g349] or 0000000.0.peg.2990 [g350] or 0000000.0.peg.3447 [g351] or 0000000.0.peg.465 [g352] | -
RHCCE: S-ribosylhomocysteine cleavage enzyme | S-Ribosyl-L-homocysteine -> 4,5-dihydroxy-2,3-pentanedione + L-homocysteine | cytosol | 4.4.1.21 | 0000000.0.peg.2875 [g461] | -

Genes: 500632.7.peg.1607, 500632.7.peg.2581, 0000000.0.peg.206, 0000000.0.peg.1895, 0000000.0.peg.2990, 0000000.0.peg.3447, 0000000.0.peg.465, 0000000.0.peg.2875, 0000000.0.peg.1607, 0000000.0.peg.2581